EMBL GEMs bacterium SIT6: Citric Acid Cycle
Organism: bacterium SIT6
9 reactions and 8 genes.
The model file names no subsystems; reactions are grouped by the subsystem or pathway that their identifiers have in BiGG, VMH, KEGG or MetaCyc, so a group may be only a fragment of its pathway.

- CoA + S Succinyldihydrolipoamide -> Succinyl-CoA + Dihydrolipoamide in the cytosol. Oxoglutarate dehydrogenase (dihydrolipoamide S-succinyltransferase) (EC 2.3.1.61), no gene assigned.
- Fumarate + H2O <-> L-Malate in the cytosol. Fumarase (EC 4.2.1.2), encoded by WP_062352681.1.
- L-Malate + Ubiquinone-8 -> Oxaloacetate + Ubiquinol-8 in the cytosol. Malate dehydrogenase (ubiquinone 8 as acceptor), encoded by WP_062350209.1.
- Acetyl-CoA + H2O + Oxaloacetate -> Citrate + CoA + H+ in the cytosol. Citrate synthase (EC 2.3.3.3), encoded by WP_062355173.1.
- Citrate <-> Isocitrate in the cytosol. Aconitase (EC 4.2.1.3), no gene assigned.
- Isocitrate + NADP+ <-> 2-Oxoglutarate + CO2 + NADPH in the cytosol. Isocitrate dehydrogenase (NADP) (EC 1.1.1.42), encoded by WP_062355176.1.
- 2-Oxoglutarate + H+ -> CO2 + Succinic semialdehyde in the cytosol. 2 oxoglutarate decarboxylase (EC 4.1.1.71), encoded by WP_062356930.1.
- L-Malate + Menaquinone 8 -> Menaquinol 8 + Oxaloacetate in the cytosol. Malate dehydrogenase (menaquinone 8 as acceptor), encoded by WP_062350209.1.
- FADH2 + Fumarate -> FAD + Succinate in the cytosol. Succinate dehydrogenase (EC 1.3.5.1), encoded by WP_062355327.1 and WP_062355330.1 and WP_062355332.1.

Genes: WP_062355173.1, WP_062352681.1, WP_062355176.1, WP_062350209.1, WP_062356930.1, WP_062355327.1, WP_062355330.1, WP_062355332.1